# Nucleotide metabolism - Lysinibacillus louembei
KEGG pathway llb01232
Organism: Lysinibacillus louembei (Prokaryotes > Bacteria > Bacilli > Lysinibacillus)
Derived from the reference map by orthology, which does not show that the pathway is active here.
Class: Pathway map

Deoxyribonucleotide biosynthesis, ADP/GDP/CDP/UDP => dATP/dGTP/dCTP/dUTP (module M00053, complete in this genome)
(1) ADP => dADP. dADP + Thioredoxin disulfide + H2O <=> Thioredoxin + ADP (R02017, EC 1.17.4.1). Catalysed by ribonucleoside-diphosphate reductase alpha chain: nrdE (R6U77_10850); ribonucleoside-diphosphate reductase beta chain: nrdF (R6U77_10855).
(2) dADP <=> dATP. ATP + dADP <=> ADP + dATP (R01137, EC 2.7.4.6). Catalysed by nucleoside-diphosphate kinase: ndk (R6U77_17810).
(3) New starting compound: GDP => dGDP. dGDP + Thioredoxin disulfide + H2O <=> GDP + Thioredoxin (R02019, EC 1.17.4.1). Catalysed by ribonucleoside-diphosphate reductase alpha chain: nrdE; ribonucleoside-diphosphate reductase beta chain: nrdF.
(4) dGDP <=> dGTP. ATP + dGDP <=> ADP + dGTP (R01857, EC 2.7.4.6). Catalysed by nucleoside-diphosphate kinase: ndk.
(5) New starting compound: CDP => dCDP. dCDP + Thioredoxin disulfide + H2O <=> Thioredoxin + CDP (R02024, EC 1.17.4.1). Catalysed by ribonucleoside-diphosphate reductase alpha chain: nrdE; ribonucleoside-diphosphate reductase beta chain: nrdF.
(6) dCDP <=> dCTP. ATP + dCDP <=> ADP + dCTP (R02326, EC 2.7.4.6). Catalysed by nucleoside-diphosphate kinase: ndk.
(7) New starting compound: UDP <=> dUDP. dUDP + Thioredoxin disulfide + H2O <=> Thioredoxin + UDP (R02018, EC 1.17.4.1). Catalysed by ribonucleoside-diphosphate reductase alpha chain: nrdE; ribonucleoside-diphosphate reductase beta chain: nrdF.
(8) dUDP <=> dUTP. ATP + dUDP <=> ADP + dUTP (R02331, EC 2.7.4.6). Catalysed by nucleoside-diphosphate kinase: ndk.

Guanine ribonucleotide biosynthesis, IMP => GDP,GTP (module M00050, complete in this genome)
(1) IMP => Xanthosine 5'-phosphate. IMP + NAD+ + H2O <=> Xanthosine 5'-phosphate + NADH + H+ (R01130, EC 1.1.1.205). Catalysed by IMP dehydrogenase: guaB (R6U77_04855).
(2) Xanthosine 5'-phosphate => GMP. ATP + Xanthosine 5'-phosphate + Ammonia <=> AMP + Diphosphate + GMP (R01230, EC 6.3.5.2). Catalysed by GMP synthase (glutamine-hydrolysing): guaA (R6U77_08055), guaA (R6U77_08075). Alternatively: ATP + Xanthosine 5'-phosphate + L-Glutamine + H2O <=> AMP + Diphosphate + GMP + L-Glutamate (R01231, EC 6.3.5.2). Catalysed by GMP synthase (glutamine-hydrolysing): guaA.
(3) GMP <=> GDP. ATP + GMP <=> ADP + GDP (R00332, EC 2.7.4.8). Catalysed by guanylate kinase: gmk (R6U77_19290).
(4) GDP <=> GTP. ATP + GDP <=> ADP + GTP (R00330, EC 2.7.4.6). Catalysed by nucleoside-diphosphate kinase: ndk.

Pyrimidine ribonucleotide biosynthesis, UMP => UDP/UTP,CDP/CTP (module M00052, complete in this genome)
(1) UMP <=> UDP. ATP + UMP <=> ADP + UDP (R00158, EC 2.7.4.22). Catalysed by uridylate kinase: pyrH (R6U77_18835).
(2) UDP <=> UTP. ATP + UDP <=> ADP + UTP (R00156, EC 2.7.4.6). Catalysed by nucleoside-diphosphate kinase: ndk.
(3) UTP => CTP. ATP + UTP + Ammonia <=> ADP + Orthophosphate + CTP (R00571, EC 6.3.4.2). Catalysed by CTP synthase: R6U77_02290. Alternatively: ATP + UTP + L-Glutamine + H2O <=> ADP + Orthophosphate + CTP + L-Glutamate (R00573, EC 6.3.4.2). Catalysed by CTP synthase: R6U77_02290.
(4) CTP <=> CDP. ATP + CDP <=> ADP + CTP (R00570, EC 2.7.4.6). Catalysed by nucleoside-diphosphate kinase: ndk.

Adenine ribonucleotide biosynthesis, IMP => ADP,ATP (module M00049, complete in this genome)
(1) IMP => N6-(1,2-Dicarboxyethyl)-AMP. GTP + IMP + L-Aspartate <=> GDP + Orthophosphate + N6-(1,2-Dicarboxyethyl)-AMP (R01135, EC 6.3.4.4). Catalysed by adenylosuccinate synthase: R6U77_05045.
(2) N6-(1,2-Dicarboxyethyl)-AMP => AMP. N6-(1,2-Dicarboxyethyl)-AMP <=> Fumarate + AMP (R01083, EC 4.3.2.2). Catalysed by adenylosuccinate lyase: purB (R6U77_08355).
(3) AMP <=> ADP. ATP + AMP <=> 2 ADP (R00127, EC 2.7.4.3). Catalysed by adenylate kinase: R6U77_05925.
(4) ADP <=> ATP. ATP + NDP <=> ADP + Nucleoside triphosphate (R00331, EC 2.7.4.6). Catalysed by nucleoside-diphosphate kinase: ndk.

Pyrimidine deoxyribonucleotide biosynthesis, UDP => dTTP (module M00938, partly present)
(1) UDP <=> dUDP. Reaction R02018 (nrdE, nrdF), as in step 7 of module M00053.
(2) dUDP <=> dUTP. Reaction R02331 (ndk), as in step 8 of module M00053.
(3) dUTP => dUMP. Reaction R02100. No gene is listed for this step.
(4) dUMP => dTMP. dUMP + 5,10-Methylenetetrahydrofolate <=> Dihydrofolate + dTMP (R02101, EC 2.1.1.45). Catalysed by thymidylate synthase: R6U77_15485.
(5) dTMP => dTDP. ATP + dTMP <=> ADP + dTDP (R02094, EC 2.7.4.9). Catalysed by dTMP kinase: tmk (R6U77_04585).
(6) dTDP <=> dTTP. ATP + dTDP <=> ADP + dTTP (R02093, EC 2.7.4.6). Catalysed by nucleoside-diphosphate kinase: ndk.

Further reactions
* Adenosine => Inosine. Adenosine + H2O <=> Inosine + Ammonia (R01560, EC 3.5.4.4). Catalysed by purine-nucleoside/S-methyl-5'-thioadenosine phosphorylase / adenosine deaminase: pgeF (R6U77_16690).
* Inosine <=> Hypoxanthine. Inosine + Orthophosphate <=> Hypoxanthine + alpha-D-Ribose 1-phosphate (R01863, EC 2.4.2.1). Catalysed by purine-nucleoside phosphorylase: R6U77_06775; purine-nucleoside phosphorylase: deoD (R6U77_15100); purine-nucleoside/S-methyl-5'-thioadenosine phosphorylase / adenosine deaminase: pgeF.
* Guanosine <=> Guanine. Guanosine + Orthophosphate <=> Guanine + alpha-D-Ribose 1-phosphate (R02147, EC 2.4.2.1). Catalysed by purine-nucleoside phosphorylase: R6U77_06775; purine-nucleoside phosphorylase: deoD; purine-nucleoside/S-methyl-5'-thioadenosine phosphorylase / adenosine deaminase: pgeF.
* Adenine <=> AMP. AMP + Diphosphate <=> Adenine + 5-Phospho-alpha-D-ribose 1-diphosphate (R00190, EC 2.4.2.7). Catalysed by adenine phosphoribosyltransferase: R6U77_13190.
* Adenine => Hypoxanthine. Adenine + H2O <=> Hypoxanthine + Ammonia (R01244, EC 3.5.4.2). Catalysed by adenine deaminase: R6U77_06810, R6U77_08410.
* Hypoxanthine => IMP. IMP + Diphosphate <=> Hypoxanthine + 5-Phospho-alpha-D-ribose 1-diphosphate (R01132, EC 2.4.2.8). Catalysed by hypoxanthine phosphoribosyltransferase: hpt (R6U77_04295).
* GMP => IMP. IMP + Ammonia + NADP+ <=> GMP + NADPH + H+ (R01134, EC 1.7.1.7). Catalysed by GMP reductase: guaC (R6U77_05535).
* dGTP => Deoxyguanosine. dGTP + H2O <=> Deoxyguanosine + Triphosphate (R01856, EC 3.1.5.1). Catalysed by dGTPase: R6U77_05195.
* Deoxyguanosine => dGMP. ATP + Deoxyguanosine <=> ADP + dGMP (R01967, EC 2.7.1.113). Catalysed by deoxyguanosine kinase: R6U77_04695.
* Deoxyguanosine <=> Guanine. Deoxyguanosine + Orthophosphate <=> Guanine + 2-Deoxy-D-ribose 1-phosphate (R01969, EC 2.4.2.1). Catalysed by purine-nucleoside phosphorylase: R6U77_06775; purine-nucleoside phosphorylase: deoD.
* Guanine => GMP. GMP + Diphosphate <=> Guanine + 5-Phospho-alpha-D-ribose 1-diphosphate (R01229, EC 2.4.2.22, 2.4.2.8). Catalysed by hypoxanthine phosphoribosyltransferase: hpt; xanthine phosphoribosyltransferase: R6U77_03495.
* dGMP <=> dGDP. ATP + dGMP <=> ADP + dGDP (R02090, EC 2.7.4.8). Catalysed by guanylate kinase: gmk.
* Uracil => UMP. UMP + Diphosphate <=> Uracil + 5-Phospho-alpha-D-ribose 1-diphosphate (R00966, EC 2.4.2.9). Catalysed by uracil phosphoribosyltransferase: upp (R6U77_02135); pyrimidine operon attenuation protein / uracil phosphoribosyltransferase: pyrR (R6U77_19365).
* Uridine => UMP. ATP + Uridine <=> ADP + UMP (R00964, EC 2.7.1.48). Catalysed by uridine kinase: R6U77_09070, udk (R6U77_17315).
* Uridine => UMP. GTP + Uridine <=> GDP + UMP (R00968, EC 2.7.1.48). Catalysed by uridine kinase: R6U77_09070, udk.
* Uridine <=> Uracil. Uridine + Orthophosphate <=> Uracil + alpha-D-Ribose 1-phosphate (R01876, EC 2.4.2.2). Catalysed by pyrimidine-nucleoside phosphorylase: R6U77_18350.
* Cytidine => CMP. ATP + Cytidine <=> ADP + CMP (R00513, EC 2.7.1.48). Catalysed by uridine kinase: R6U77_09070, udk.
* CMP <=> CDP. ATP + CMP <=> ADP + CDP (R00512, EC 2.7.4.25). Catalysed by CMP/dCMP kinase: cmk (R6U77_17880).
* Cytidine => CMP. GTP + Cytidine <=> GDP + CMP (R00517, EC 2.7.1.48). Catalysed by uridine kinase: R6U77_09070, udk.
* Cytidine => Uridine. Cytidine + H2O <=> Uridine + Ammonia (R01878, EC 3.5.4.5). Catalysed by cytidine deaminase: R6U77_16950.
* Cytidine <=> Cytosine. Cytidine + Orthophosphate <=> Cytosine + alpha-D-Ribose 1-phosphate (R02296, EC 2.4.2.2). Catalysed by pyrimidine-nucleoside phosphorylase: R6U77_18350.
* dCMP => dUMP. dCMP + H2O <=> dUMP + Ammonia (R01663, EC 3.5.4.12). Catalysed by dCMP deaminase: R6U77_17235.
* dUMP => dUDP. ATP + dUMP <=> ADP + dUDP (R02098, EC 2.7.4.9). Catalysed by dTMP kinase: tmk.
* Deoxyuridine => dUMP. ATP + Deoxyuridine <=> ADP + dUMP (R02099, EC 2.7.1.21). Catalysed by thymidine kinase: R6U77_02190.
* Deoxycytidine => dCMP. ATP + Deoxycytidine <=> ADP + dCMP (R01666, EC 2.7.1.74). Catalysed by deoxyadenosine/deoxycytidine kinase: R6U77_04690.
* dCMP <=> dCDP. ATP + dCMP <=> ADP + dCDP (R01665, EC 2.7.4.25). Catalysed by CMP/dCMP kinase: cmk.
* Deoxycytidine => Deoxyuridine. Deoxycytidine + H2O <=> Deoxyuridine + Ammonia (R02485, EC 3.5.4.5). Catalysed by cytidine deaminase: R6U77_16950.
* Thymidine => dTMP. ATP + Thymidine <=> ADP + dTMP (R01567, EC 2.7.1.21). Catalysed by thymidine kinase: R6U77_02190.
* Thymidine <=> Thymine. Thymidine + Orthophosphate <=> Thymine + 2-Deoxy-D-ribose 1-phosphate (R01570, EC 2.4.2.2). Catalysed by pyrimidine-nucleoside phosphorylase: R6U77_18350.
* dTTP => dTMP. dTTP + H2O <=> dTMP + Diphosphate (R11323, EC 3.6.1.-). Catalysed by nucleoside triphosphate pyrophosphatase: R6U77_13000.
* Adenosine <=> Adenine. Adenosine + Orthophosphate <=> Adenine + alpha-D-Ribose 1-phosphate (R01561, EC 2.4.2.1). Catalysed by purine-nucleoside phosphorylase: R6U77_06775; purine-nucleoside phosphorylase: deoD; purine-nucleoside/S-methyl-5'-thioadenosine phosphorylase / adenosine deaminase: pgeF.
* Xanthine => Xanthosine 5'-phosphate. Xanthosine 5'-phosphate + Diphosphate <=> Xanthine + 5-Phospho-alpha-D-ribose 1-diphosphate (R02142, EC 2.4.2.22, 2.4.2.8). Catalysed by hypoxanthine phosphoribosyltransferase: hpt; xanthine phosphoribosyltransferase: R6U77_03495.
* Xanthosine <=> Xanthine. Xanthosine + Orthophosphate <=> Xanthine + alpha-D-Ribose 1-phosphate (R02297, EC 2.4.2.1). Catalysed by purine-nucleoside phosphorylase: R6U77_06775; purine-nucleoside phosphorylase: deoD.
* UTP => UMP. UTP + H2O <=> UMP + Diphosphate (R00662, EC 3.6.1.-). Catalysed by nucleoside triphosphate pyrophosphatase: R6U77_13000.
* CTP => CMP. CTP + H2O <=> CMP + Diphosphate (R00515, EC 3.6.1.-). Catalysed by nucleoside triphosphate pyrophosphatase: R6U77_13000.
* XTP => Xanthosine 5'-phosphate. XTP + H2O <=> Xanthosine 5'-phosphate + Diphosphate (R02720, EC 3.6.1.66). Catalysed by XTP/dITP diphosphohydrolase: R6U77_12675.
* dIDP <=> dITP. ATP + dIDP <=> ADP + dITP (R03530, EC 2.7.4.6). Catalysed by nucleoside-diphosphate kinase: ndk.
* dITP => 2'-Deoxyinosine 5'-phosphate. dITP + H2O <=> 2'-Deoxyinosine 5'-phosphate + Diphosphate (R03531, EC 3.6.1.66). Catalysed by XTP/dITP diphosphohydrolase: R6U77_12675.
* Deoxyinosine <=> Hypoxanthine. Deoxyinosine + Orthophosphate <=> Hypoxanthine + 2-Deoxy-D-ribose 1-phosphate (R02748, EC 2.4.2.1). Catalysed by purine-nucleoside phosphorylase: R6U77_06775; purine-nucleoside phosphorylase: deoD.
* XTP => XDP. XTP + H2O <=> XDP + Orthophosphate (R12589, EC 3.6.1.73). Catalysed by inosine/xanthosine triphosphatase: R6U77_11790.
* ITP => IDP. ITP + H2O <=> IDP + Orthophosphate (R00719, EC 3.6.1.73). Catalysed by inosine/xanthosine triphosphatase: R6U77_11790.
* IDP <=> ITP. ATP + IDP <=> ADP + ITP (R00722, EC 2.7.4.6). Catalysed by nucleoside-diphosphate kinase: ndk.
* dAMP <=> dADP. ATP + dAMP <=> ADP + dADP (R01547, EC 2.7.4.3). Catalysed by adenylate kinase: R6U77_05925.
* Deoxyadenosine => dAMP. ATP + Deoxyadenosine <=> ADP + dAMP (R02089, EC 2.7.1.76). Catalysed by deoxyadenosine/deoxycytidine kinase: R6U77_04690.
* Deoxyadenosine <=> Adenine. Deoxyadenosine + Orthophosphate <=> Adenine + 2-Deoxy-D-ribose 1-phosphate (R02557, EC 2.4.2.1). Catalysed by purine-nucleoside phosphorylase: R6U77_06775; purine-nucleoside phosphorylase: deoD.

Modules complete in this genome
* Adenine ribonucleotide biosynthesis, IMP => ADP,ATP (M00049)
* Guanine ribonucleotide biosynthesis, IMP => GDP,GTP (M00050)
* Pyrimidine ribonucleotide biosynthesis, UMP => UDP/UTP,CDP/CTP (M00052)
* Deoxyribonucleotide biosynthesis, ADP/GDP/CDP/UDP => dATP/dGTP/dCTP/dUTP (M00053)
